Folate Metabolism in Bacteroides salyersiae WAL 10018 DSM 18765 JCM 12988
Subsystem of EMBL GEMs Bacteroides salyersiae WAL 10018 DSM 18765 JCM 12988, a genome-scale metabolic model of Bacteroides salyersiae WAL 10018 DSM 18765 JCM 12988. It holds 15 reactions and 12 genes.
The model file names no subsystems; reactions are grouped by the subsystem or pathway that their identifiers have in BiGG, VMH, KEGG or MetaCyc, so a group may be only a fragment of its pathway.

1. Alkaline phosphatase  Dihydroneopterin (AKP1), EC 3.1.3.1
   2-Amino-4-hydroxy-6-(erythro-1,2,3-trihydroxypropyl)dihydropteridine triphosphate + 3 H2O -> Dihydroneopterin + 2 H+ + 3 Phosphate  (cytosol)
   Genes: RB604_RS06410 [WP_025819142_1]

2. Formimidoyltransferase cyclodeaminase reversible (FTCD), EC 4.3.1.4
   2 H+ + 5forthf c -> 5,10-Methenyltetrahydrofolate + Ammonium  (cytosol)

3. Methenyltetrahydrofolate cyclohydrolase (MTHFC), EC 3.5.4.9
   H2O + 5,10-Methenyltetrahydrofolate <-> 10-Formyltetrahydrofolate + H+  (cytosol)
   Genes: WP_005929092.1 or WP_005930201.1 or RB604_RS14745 [WP_005932071_1]

4. Formyltetrahydrofolate deformylase (FTHFD), EC 3.5.1.10
   10-Formyltetrahydrofolate + H2O -> Formate + H+ + 5,6,7,8-Tetrahydrofolate  (cytosol)
   Genes: purU [WP_005930898_1]

5. Formate-tetrahydrofolate ligase (FTHFLi), EC 6.3.4.3
   ATP + Formate + 5,6,7,8-Tetrahydrofolate -> 10-Formyltetrahydrofolate + ADP + Phosphate  (cytosol)
   Genes: WP_005930201.1 or RB604_RS14745 [WP_005932071_1]

6. Formimidoyltransferase cyclodeaminase (GLUFORT), EC 4.3.1.4
   L-Glutamate + 5forthf c <-> H+ + 5,6,7,8-Tetrahydrofolate + N-Formimidoyl-L-glutamate  (cytosol)
   Genes: WP_005929086.1

7. Glycine Cleavage System (GLYCL), EC 2.1.2.10
   Glycine + NAD+ + 5,6,7,8-Tetrahydrofolate -> CO2 + 5,10-Methylenetetrahydrofolate + NADH + Ammonium  (cytosol)
   Genes: gcvH [WP_005928705_1]

8. Methylenetetrahydrofolate dehydrogenase (NADP) (MTHFD), EC 1.5.1.5
   5,10-Methylenetetrahydrofolate + NADP+ <-> 5,10-Methenyltetrahydrofolate + NADPH  (cytosol)
   Genes: WP_005930201.1

9. Tetrahydrofolate aminomethyltransferase (THFAT), EC 2.1.2.10
   H2O + 5,10-Methenyltetrahydrofolate -> 5-Formyltetrahydrofolate + H+  (cytosol)
   Genes: WP_005932069.1

10. 5 formethyltetrahydrofolate cyclo ligase (FTHFCL), EC 6.3.3.2
   5-Formyltetrahydrofolate + ATP -> ADP + 5,10-Methenyltetrahydrofolate + Phosphate  (cytosol)
   Genes: RB604_RS09080 [WP_025819104_1]

11. 5-Formyltetrahydrofolate (GLUFT), EC 2.1.2.5
   5-Formyltetrahydrofolate + L-Glutamate + H+ -> 5,6,7,8-Tetrahydrofolate + N-Formyl-L-glutamate  (cytosol)
   Genes: WP_005929086.1

12. 5 10 methylenetetrahydrofolatereductase  NADPH (MTHFR3), EC 1.5.1.20
   2 H+ + 5,10-Methylenetetrahydrofolate + NADPH -> 5-Methyltetrahydrofolate + NADP+  (cytosol)
   Genes: WP_005933188.1 or metF [WP_005934550_1]

13. Glycolaldehyde dehydrogenase (GCALDD), EC 1.2.1.21
   Glycolaldehyde + H2O + NAD+ -> Glycolate + 2 H+ + NADH  (cytosol)

14. 2-amino-4-hydroxy-6-hydroxymethyldihydropteridine diphosphokinase (HPPK)
   ATP + 2 Amino 4 hydroxy 6 hydroxymethyl 7 8 dihydropteridine -> AMP + H+ + 2 Amino 4 hydroxy 6 hydroxymethyl 7 8 dihydropteridine diphosphate  (cytosol)

15. Dihydropteroate synthase (FOLD3), EC 2.5.1.15
   4-Aminobenzoate + 2 Amino 4 hydroxy 6 hydroxymethyl 7 8 dihydropteridine diphosphate -> Dihydropteroate + Diphosphate  (cytosol)
   Genes: WP_005926867.1